One subsystem of 2702.98 (emmamglass/Gardnerella_Pangenome), a genome-scale metabolic model of Gardnerella vaginalis: 11 reactions and 5 genes.
The model file names no subsystems; reactions are grouped by the subsystem or pathway that their identifiers have in BiGG, VMH, KEGG or MetaCyc, so a group may be only a fragment of its pathway.
Gene identifiers with a prefix, such as gvg:HMPREF0421_20443, appear to be sequence matches in KEGG and can belong to other species.

reaction | equation | compartment | EC | gene rule | PMID
Dihydroneopterin Aldolase | Dihydroneopterin <-> Glycolaldehyde + 6-hydroxymethyl dihydropterin | cytosol | 4.1.2.25 | gvg:HMPREF0421_20443 | -
2-amino-4-hydroxy-6-hydroxymethyldihydropteridine diphosphokinase | 6-hydroxymethyl dihydropterin + ATP <-> 2-Amino-4-hydroxy-6-hydroxymethyl-7-8-dihydropteridinediphosphate + AMP + 2 H+ | cytosol | 2.7.6.3 | gvg:HMPREF0421_20443 | -
7-Aminomethyl-7-Carbaguanine:Nadp+ Oxidoreductase | 2 NADP + Base Q <-> 7-Cyano-7-deazaguanine + 2 NADPH + 3 H+ | cytosol | 1.7.1.13 | tmc:LMI_0676 | -
Gtp 8,9-Hydrolase | H2O + GTP -> Formamidopyrimidine nucleoside triphosphate + H+ | cytosol | 3.5.4.16 | ful:C4N20_06915 | -
Formamidopyrimidine Nucleoside Triphosphate Amidohydrolase | H2O + Formamidopyrimidine nucleoside triphosphate <-> 2,5-Diaminopyrimidine nucleoside triphosphate + Formate + H+ | cytosol | 3.5.4.16 | ful:C4N20_06915 | -
2,5-Diaminopyrimidine Nucleoside Triphosphate Mutase | 2,5-Diaminopyrimidine nucleoside triphosphate <-> 2,5-Diamino-6-(5'-triphosphoryl-3',4'-trihydroxy-2'-oxopentyl)- amino-4-oxopyrimidine | cytosol | 3.5.4.16 | ful:C4N20_06915 | -
2-Amino-4-Hydroxy-6-(Erythro-1,2,3-Trihydroxypropyl) Dihydropteridine Triphosphate Hydrolase | 2,5-Diamino-6-(5'-triphosphoryl-3',4'-trihydroxy-2'-oxopentyl)- amino-4-oxopyrimidine -> 7,8-Dihydroneopterin 3'-triphosphate + H2O | cytosol | 3.5.4.16 | ful:C4N20_06915 | -
Aminodeoxychorismate Synthase | L-Glutamine + Chorismate <-> ADC + L-Glutamate | cytosol | 2.6.1.85 | rha:RHA1_ro06665 | -
Folylpolyglutamate synthase | ATP + L-Glutamate + Tetrahydrofolate <-> THF-L-glutamate + ADP + Phosphate + H+ | cytosol | 6.3.2.17 | gvg:HMPREF0421_21186 | -
Tetrahydrofolyl-[Glu](n):L-glutamate gamma-ligase (ADP-forming) | ATP + L-Glutamate <-> ADP + Phosphate + THF-L-glutamate | cytosol | 6.3.2.17 | gvg:HMPREF0421_21186 | -
7,8-dihydrofolate synthetase | Dihydropteroate + ATP + L-Glutamate -> ADP + Phosphate + H+ + Dihydrofolate | cytosol | 6.3.2.12, 6.3.2.17 | gvg:HMPREF0421_21186 | -

Subsystem: Folate biosynthesis